One subsystem of 1897028.0 (lanl/friendlyNets), a genome-scale metabolic model of Firmicutes bacterium CAG:129_59_24: 3 reactions.
The model file names no subsystems; reactions are grouped by the subsystem or pathway that their identifiers have in BiGG, VMH, KEGG or MetaCyc, so a group may be only a fragment of its pathway.

1. RXN-9277, EC 1.14.13.-
   NADPH + O2 + H+ + 3-Octaprenyl-4-hydroxybenzoate => 3,4-dihydroxy-5-all-trans-octaprenylbenzoate + H2O + NADP  (cytosol)

2. 3-octaprenyl-4,5-dihydroxybenzoate methyltransferase, EC 2.1.1.114
   S-Adenosyl-L-methionine + 3,4-dihydroxy-5-all-trans-octaprenylbenzoate => S-Adenosyl-homocysteine + H+ + 3-(3,7,11,15,19,23-octamethyltetracosa-2,6,10,14,18,22-hexaenyl) -4-hydroxy-5-methoxy-benzoic acid  (cytosol)

3. RXN-9283, EC 4.1.1.-
   3-(3,7,11,15,19,23-octamethyltetracosa-2,6,10,14,18,22-hexaenyl) -4-hydroxy-5-methoxy-benzoic acid + H+ => CO2 + 2-Octaprenyl-6-methoxyphenol  (cytosol)

Subsystem: ubiquinol-8 biosynthesis (eukaryotic)